SRR22360819_bin.20 (ParkinsonLab/Chicken_microbiome): 1,3-propanediol biosynthesis (engineered)
Organism: an organism or community that the file does not name
19 reactions and 2 genes.

1. ATP:D-glucose 6-phosphotransferase (rxn00216_c0), EC 2.7.1.1, 2.7.1.2
   D-Glucose + ATP → H+ + ADP + D-glucose-6-phosphate  (cytosol)
   Genes: k141_127222_3877_4677
   KEGG R00299; MetaNetX MNXR100612

2. ATP:D-fructose-6-phosphate 1-phosphotransferase (rxn00545_c0), EC 2.7.1.11
   ATP + D-fructose-6-phosphate → H+ + ADP + D-fructose-1,6-bisphosphate  (cytosol)
   Genes: k141_147233_2070_1009
   KEGG R00756; MetaNetX MNXR106666

3. CTP:D-fructose-6-phosphate 1-phosphotransferase (rxn00554_c0), EC 2.7.1.11
   CTP + D-fructose-6-phosphate → H+ + CDP + D-fructose-1,6-bisphosphate  (cytosol)
   Genes: k141_147233_2070_1009
   KEGG R00767; MetaNetX MNXR106674

4. UTP:D-fructose-6-phosphate 1-phosphotransferase (rxn00556_c0), EC 2.7.1.11
   UTP + D-fructose-6-phosphate → H+ + UDP + D-fructose-1,6-bisphosphate  (cytosol)
   Genes: k141_147233_2070_1009
   KEGG R00769; MetaNetX MNXR106676

5. ITP:D-fructose-6-phosphate 1-phosphotransferase (rxn00557_c0), EC 2.7.1.11
   ITP + D-fructose-6-phosphate → H+ + IDP + D-fructose-1,6-bisphosphate  (cytosol)
   Genes: k141_147233_2070_1009
   KEGG R00770; MetaNetX MNXR106677

6. ATP:beta-D-glucose 6-phosphotransferase (rxn01169_c0), EC 2.7.1.1, 2.7.1.2
   beta-D-Glucose + ATP → H+ + ADP + beta-D-Glucose 6-phosphate  (cytosol)
   Genes: k141_127222_3877_4677
   KEGG R01600; MetaNetX MNXR107081

7. ATP:Sedoheptulose 7-phosphate 1-phosphotransferase (rxn01343_c0), EC 2.7.1.11
   ATP + Sedoheptulose7-phosphate → H+ + ADP + Sedoheptulose 1,7-bisphosphate  (cytosol)
   Genes: k141_147233_2070_1009
   KEGG R01843; MetaNetX MNXR102510

8. CTP:Sedoheptulose 7-phosphate 1-phosphotransferase (rxn01346_c0), EC 2.7.1.11
   CTP + Sedoheptulose7-phosphate → H+ + CDP + Sedoheptulose 1,7-bisphosphate  (cytosol)
   Genes: k141_147233_2070_1009

9. UTP:Sedoheptulose 7-phosphate 1-phosphotransferase (rxn01347_c0), EC 2.7.1.11
   UTP + Sedoheptulose7-phosphate → H+ + UDP + Sedoheptulose 1,7-bisphosphate  (cytosol)
   Genes: k141_147233_2070_1009

10. ITP:Sedoheptulose 7-phosphate 1-phosphotransferase (rxn01348_c0), EC 2.7.1.11
   ITP + Sedoheptulose7-phosphate → H+ + IDP + Sedoheptulose 1,7-bisphosphate  (cytosol)
   Genes: k141_147233_2070_1009

11. ATP:D-tagatose-6-phosphate 1-phosphotransferase (rxn02314_c0), EC 2.7.1.11
   ATP + D-Tagatose 6-phosphate → H+ + ADP + D-Tagatose 1,6-biphosphate  (cytosol)
   Genes: k141_147233_2070_1009
   KEGG R03236; MetaNetX MNXR102509

12. CTP:D-Tagatose 6-phosphate 1-phosphotransferase (rxn02315_c0), EC 2.7.1.11
   CTP + D-Tagatose 6-phosphate → H+ + CDP + D-Tagatose 1,6-biphosphate  (cytosol)
   Genes: k141_147233_2070_1009
   KEGG R03237; MetaNetX MNXR108039

13. UTP:D-Tagatose 6-phosphate 1-phosphotransferase (rxn02316_c0), EC 2.7.1.11
   UTP + D-Tagatose 6-phosphate → H+ + UDP + D-Tagatose 1,6-biphosphate  (cytosol)
   Genes: k141_147233_2070_1009
   KEGG R03238; MetaNetX MNXR108040

14. ITP:D-Tagatose 6-phosphate 1-phosphotransferase (rxn02317_c0), EC 2.7.1.11
   ITP + D-Tagatose 6-phosphate → H+ + IDP + D-Tagatose 1,6-biphosphate  (cytosol)
   Genes: k141_147233_2070_1009
   KEGG R03239; MetaNetX MNXR108041

15. CTP:D-fructose-6-phosphate 1-phosphotransferase (rxn15063_c0), EC 2.7.1.11
   CTP + 6-O-phosphonato-beta-D-fructofuranose → H+ + CDP + 1,6-di-O-phosphonato-beta-D-fructofuranose  (cytosol)
   Genes: k141_147233_2070_1009

16. UTP:D-fructose-6-phosphate 1-phosphotransferase (rxn15065_c0), EC 2.7.1.11
   UTP + 6-O-phosphonato-beta-D-fructofuranose → H+ + UDP + 1,6-di-O-phosphonato-beta-D-fructofuranose  (cytosol)
   Genes: k141_147233_2070_1009

17. ITP:D-fructose-6-phosphate 1-phosphotransferase (rxn15066_c0), EC 2.7.1.11
   ITP + 6-O-phosphonato-beta-D-fructofuranose → H+ + IDP + 1,6-di-O-phosphonato-beta-D-fructofuranose  (cytosol)
   Genes: k141_147233_2070_1009

18. ATP:alpha-D-glucose 6-phosphotransferase (rxn15249_c0), EC 2.7.1.1, 2.7.1.2
   ATP + ALPHA-D-GLUCOSE → H+ + ADP + 6-O-phosphonato-alpha-D-glucopyranose  (cytosol)
   Genes: k141_127222_3877_4677

19. ATP:D-fructose-6-phosphate 1-phosphotransferase (rxn15493_c0), EC 2.7.1.11
   ATP + 6-O-phosphonato-beta-D-fructofuranose → H+ + ADP + 1,6-di-O-phosphonato-beta-D-fructofuranose  (cytosol)
   Genes: k141_147233_2070_1009